1496.3127.PATRIC.KEGGprot.bhi (csbl/cdifficile_diet_interactions): Styrene degradation
Organism: an organism or community that the file does not name
3 reactions and 5 genes.
The model file names no subsystems; reactions are grouped by the subsystem or pathway that their identifiers have in BiGG, VMH, KEGG or MetaCyc, so a group may be only a fragment of its pathway.
Identifiers like fbt:D770_25305 are KEGG genes, often of other species, which seem to stand in for this genome's matching genes.

reaction | equation | compartment | EC | gene rule | PMID
rxn38278_c: Acrylamidase | Acrylamide + H2O => Acrylate + NH3 | cytosol | 3.5.1.4 | fbt:D770_25305 or lagg:B0E33_10030 | -
rxn03663_c: 2-Hydroxy-6-oxoocta-2,4,7-trienoate formylhydrolase | 2-Hydroxy-6-oxoocta-2,4,7-trienoate + H2O => Oxopent-4-enoate + H+ + Acrylate | cytosol | 3.7.1.9 | pnp:IJ22_48610 | -
rxn31354_c: NIT2 (NITRILASE 2) | NH3 + PACT => Benzyl cyanide + 2 H2O + H+ | cytosol | 3.5.5.1 | lrs:PX52LOC_04805 or cdc:CD196_2686 | -